Valine, leucine, and isoleucine metabolism in Acinetobacter baumannii AB TG2030
Subsystem of AGORA2 Acinetobacter baumannii AB TG2030, a genome-scale metabolic model of Acinetobacter baumannii AB TG2030, version 2.01. It holds 36 reactions and 38 genes.

1. 3-hydroxyisobutyryl-CoA hydrolase (3HBCOAHL), EC 3.1.2.4
   (S)-3-Hydroxyisobutyryl-CoA + Water => 3-hydroxy-2-methylpropanoate + Coenzyme A + proton  (cytosol)
   Genes: B776_RS0113920 or B776_RS0111155

2. 3 hydroxyisobutyrate dehydrogenase (HIBD), EC 1.1.1.31
   3-hydroxy-2-methylpropanoate + Nicotinamide adenine dinucleotide => 2-methyl-3-oxopropanoate + proton + Nicotinamide adenine dinucleotide - reduced  (cytosol)
   Genes: B776_RS0113940 or (B776_RS0102935 or B776_RS0109375 or B776_RS0106595 or B776_RS0101570)

3. methylmalonate-semialdehyde dehydrogenase (MMSAD1), EC 1.2.1.27
   2-methyl-3-oxopropanoate + Coenzyme A + Nicotinamide adenine dinucleotide => Carbon dioxide + Nicotinamide adenine dinucleotide - reduced + Propanoyl-CoA  (cytosol)
   Genes: B776_RS0113945 or B776_RS0102475

4. acyl-CoA dehydrogenase (Isobutiryl-CoA) (ACOADH2), EC 1.3.8.1
   2 isobutyryl-CoA(4-) + O2 => 2 2-Methylprop-2-enoyl-CoA + 2 Water  (cytosol)
   Genes: B776_RS0118025 or B776_RS0102940 or B776_RS0113930

5. 2-Methylpropanoyl-coa[c]:(acceptor) 2,3-oxidoreductase (IBCOAMPO), EC 1.3.8.1, 1.3.8.7, 1.3.99.12
   Flavin adenine dinucleotide oxidized + isobutyryl-CoA(4-) <=> 2-Methylprop-2-enoyl-CoA + Flavin adenine dinucleotide reduced  (cytosol)
   Genes: B776_RS0110895

6. dihydroxy-acid dehydratase (2,3-dihydroxy-3-methylbutanoate) (DHAD1), EC 4.2.1.9
   (R)-2,3-Dihydroxy-3-methylbutanoate => 3-methyl-2-oxobutanoate + Water  (cytosol)
   Genes: 1221279.3.3462.peg

7. 3-methyl-2-oxobutanoate synthase (3MOBS), EC 2.3.3.13, 4.1.3.12
   3-Carboxy-3-hydroxy-4-methylpentanoate + Coenzyme A + proton <=> 3-methyl-2-oxobutanoate + Acetyl-CoA + Water  (cytosol)
   Genes: 1221279.3.1523.peg

8. Valine Transaminase (VALTA), EC 2.6.1.42, 2.6.1.6
   2-Oxoglutarate + L-valine <=> 3-methyl-2-oxobutanoate + L-glutamate  (cytosol)
   Genes: 1221279.3.337_18.peg

9. Isoleucine Transaminase (ILETA), EC 2.6.1.42
   2-Oxoglutarate + L-isoleucine <=> 3-methyl-2-oxopentanoate + L-glutamate  (cytosol)
   Genes: 1221279.3.337_18.peg

10. 2-oxoisovalerate dehydrogenase (acylating; 3-methyl-2-oxopentanoate) (OIVD3), EC 1.2.1.25
   3-methyl-2-oxopentanoate + Coenzyme A + Nicotinamide adenine dinucleotide => 2-methylbutanoyl-CoA(4-) + Carbon dioxide + Nicotinamide adenine dinucleotide - reduced  (cytosol)

11. (S)-2-methylbutanoyl-coa[c]:acceptor 2,3-oxidoreductase (2MECOAOX), EC 1.3.8.1, 1.3.8.7, 1.3.99.12
   2-methylbutanoyl-CoA(4-) + Flavin adenine dinucleotide oxidized <=> 2-methylcrotonoyl-CoA(4-) + Flavin adenine dinucleotide reduced  (cytosol)
   Genes: B776_RS0110895

12. (S)-2-methylbutanoyl-CoA:oxygen 2,3-oxidoreductase (ACOAD20), EC 1.3.8.1
   2 2-methylbutanoyl-CoA(4-) + O2 => 2 2-methylcrotonoyl-CoA(4-) + 2 Water  (cytosol)
   Genes: (B776_RS0116685 or B776_RS0113490 or B776_RS0116970 or B776_RS0100445 or B776_RS0109090 or B776_RS0113890) or (B776_RS0118025 or B776_RS0113930 or B776_RS0102940)

13. Leucine Transaminase (LEUTA), EC 2.6.1.42, 2.6.1.6, 2.6.1.67
   2-Oxoglutarate + L-leucine <=> 4-methyl-2-oxopentanoate + L-glutamate  (cytosol)
   Genes: 1221279.3.337_18.peg

14. 2-oxoisovalerate dehydrogenase (acylating; 4-methyl-2-oxopentaoate) (OIVD1r), EC 1.2.1.25
   4-methyl-2-oxopentanoate + Coenzyme A + Nicotinamide adenine dinucleotide <=> Carbon dioxide + Isovaleryl-CoA + Nicotinamide adenine dinucleotide - reduced  (cytosol)

15. 3-Methylbutanoyl-CoA:(acceptor) 2,3-oxidoreductase (ACOAD8), EC 1.3.8.4
   Flavin adenine dinucleotide oxidized + Isovaleryl-CoA <=> 3-methylbut-2-enoyl-CoA(4-) + Flavin adenine dinucleotide reduced  (cytosol)

16. Methylcrotonyl-CoA carboxylase (MCCCr), EC 6.4.1.4
   3-methylbut-2-enoyl-CoA(4-) + ATP + Bicarbonate <=> trans-3-methylglutaconyl-CoA(5-) + ADP + proton + hydrogenphosphate  (cytosol)

17. (S)-3-Hydroxy-3-methylglutaryl-CoA hydro-lyase (MGCOAH), EC 4.2.1.18
   Hydroxymethylglutaryl-CoA <=> trans-3-methylglutaconyl-CoA(5-) + Water  (cytosol)

18. (2R,3S)-3-methylmalate:NAD+ oxidoreductase (IPMD2)
   D-erythro-3-Methylmalate + Nicotinamide adenine dinucleotide => 2-Oxobutanoate + Carbon dioxide + Nicotinamide adenine dinucleotide - reduced  (cytosol)
   Genes: 1221279.3.1346.peg

19. (S)-2-Aceto-2-hydroxybutanoate pyruvate-lyase (carboxylating) (ACHBPL), EC 2.2.1.6
   2-Oxobutanoate + Hydroxy ethyl Thiamin diphosphate <=> (S)-2-Aceto-2-hydroxybutanoate + Thiamine diphosphate  (cytosol)
   Genes: 1221279.3.1474_7.peg or 1221279.3.1475_6.peg

20. (S)-2-Aceto-2-hydroxybutanoate isomerase (2AHBUTI), EC 1.1.1.86, 5.4.99.3
   (S)-2-Aceto-2-hydroxybutanoate <=> (R)-3-Hydroxy-3-methyl-2-oxopentanoate  (cytosol)
   Genes: B776_RS0107810

21. (R)-2,3-Dihydroxy-3-methylpentanoate:NADP+ oxidoreductase (23DHMPO), EC 1.1.1.86
   (R)-2,3-Dihydroxy-3-methylpentanoate + Nicotinamide adenine dinucleotide phosphate <=> (R)-3-Hydroxy-3-methyl-2-oxopentanoate + proton + Nicotinamide adenine dinucleotide phosphate - reduced  (cytosol)
   Genes: B776_RS0107810

22. ketol-acid reductoisomerase (2-Acetolactate) (KARA2), EC 1.1.1.86
   (S)-2-Aceto-2-hydroxybutanoate + proton + Nicotinamide adenine dinucleotide phosphate - reduced <=> (R)-2,3-Dihydroxy-3-methylpentanoate + Nicotinamide adenine dinucleotide phosphate  (cytosol)
   Genes: 1221279.3.1473.peg

23. Dihydroxy-acid dehydratase (2,3-dihydroxy-3-methylpentanoate) (DHAD2), EC 4.2.1.9
   (R)-2,3-Dihydroxy-3-methylpentanoate => 3-methyl-2-oxopentanoate + Water  (cytosol)
   Genes: 1221279.3.3462.peg

24. pyruvatethiamin diphosphate acetaldehydetransferase (ACLS_a), EC 2.2.1.6
   proton + Pyruvate + Thiamine diphosphate => Carbon dioxide + Hydroxy ethyl Thiamin diphosphate  (cytosol)
   Genes: B776_RS0108895 or (B776_RS0107820 and B776_RS0107815) or B776_RS0112250

25. 2-Acetolactate pyruvate-lyase (carboxylating) (ACLS_b), EC 2.2.1.6
   (S)-2-Acetolactate + Thiamine diphosphate <=> Hydroxy ethyl Thiamin diphosphate + Pyruvate  (cytosol)
   Genes: 1221279.3.1474_7.peg or 1221279.3.1475_6.peg

26. Lipoamide synthase (LPAMS), EC 1.2.4.1
   S-Acetyldihydrolipoamide + Thiamine diphosphate => Hydroxy ethyl Thiamin diphosphate + lipoamide  (cytosol)
   Genes: B776_RS0112250

27. 3-isopropylmalate dehydrogenase (EC 1.1.1.85) (IPMDr)
   3-Carboxy-2-hydroxy-4-methylpentanoate + Nicotinamide adenine dinucleotide <=> 3-Carboxy-4-methyl-2-oxopentanoate + proton + Nicotinamide adenine dinucleotide - reduced  (cytosol)
   Genes: 1221279.3.1346.peg

28. 2-Oxo-4-methyl-3-carboxypentanoate decarboxylation (OMCDC), EC 1.1.1.85
   3-Carboxy-4-methyl-2-oxopentanoate + proton => 4-methyl-2-oxopentanoate + Carbon dioxide  (cytosol)

29. 3-isopropylmalate dehydratase (IPPMIa), EC 4.2.1.33
   3-Carboxy-2-hydroxy-4-methylpentanoate <=> 2-Isopropylmaleate + Water  (cytosol)
   Genes: 1221279.3.1343_15.peg or 1221279.3.1344_16.peg

30. 2-isopropylmalate hydratase (IPPMIb), EC 4.2.1.33
   2-Isopropylmaleate + Water <=> 3-Carboxy-3-hydroxy-4-methylpentanoate  (cytosol)
   Genes: 1221279.3.1343_15.peg or 1221279.3.1344_16.peg

31. ketol-acid reductoisomerase (2,3-dihydroxy-3-methylbutanoate) (KARA1), EC 1.1.1.86
   (R)-2,3-Dihydroxy-3-methylbutanoate + Nicotinamide adenine dinucleotide phosphate <=> (S)-2-Acetolactate + proton + Nicotinamide adenine dinucleotide phosphate - reduced  (cytosol)
   Genes: 1221279.3.1473.peg

32. (S)-2-Acetolactate isomerase (ALACI), EC 5.4.99.3, 1.1.1.86
   (S)-2-Acetolactate <=> 2-Oxo-3-hydroxyisovalerate  (cytosol)
   Genes: 1221279.3.1473.peg

33. ketol-acid reductoisomerase (2,3-dihydroxy-3-methylbutanoate) (KARA3), EC 1.1.1.86
   (R)-2,3-Dihydroxy-3-methylbutanoate + Nicotinamide adenine dinucleotide phosphate <=> 2-Oxo-3-hydroxyisovalerate + proton + Nicotinamide adenine dinucleotide phosphate - reduced  (cytosol)
   Genes: 1221279.3.1473.peg

34. 2-Methylacetyl-CoA thiolase (MACCOAT), EC 2.3.1.16
   2-methylacetoacetyl-CoA(4-) + Coenzyme A => Acetyl-CoA + Propanoyl-CoA  (cytosol)
   Genes: B776_RS0106590 or B776_RS0108650 or B776_RS0117515 or B776_RS0101520 or B776_RS0101565

35. methylmalonate-semialdehyde dehydrogenase (malonic semialdehyde) (MMSAD3), EC 1.2.1.27
   Coenzyme A + 3-oxopropanoate + Nicotinamide adenine dinucleotide => Acetyl-CoA + Carbon dioxide + Nicotinamide adenine dinucleotide - reduced  (cytosol)
   Genes: B776_RS0113945 or B776_RS0102475

36. 3-oxoacid CoA-transferase (Succinyl-CoA: acetoacetate) (OCOAT1), EC 2.8.3.5
   Acetoacetate + Succinyl-CoA => Acetoacetyl-CoA + Succinate  (cytosol)

Genes: B776_RS0107810, B776_RS0110895, B776_RS0113920, B776_RS0111155, 1221279.3.1523.peg, 1221279.3.1474_7.peg, 1221279.3.1475_6.peg, B776_RS0108895, B776_RS0107820, B776_RS0107815, B776_RS0112250, B776_RS0116685, B776_RS0113490, B776_RS0116970, B776_RS0100445, B776_RS0109090, B776_RS0113890, B776_RS0118025, B776_RS0113930, B776_RS0102940, 1221279.3.1473.peg, 1221279.3.3462.peg, B776_RS0113940, B776_RS0102935, B776_RS0109375, B776_RS0106595, B776_RS0101570, 1221279.3.337_18.peg, 1221279.3.1346.peg, 1221279.3.1343_15.peg, 1221279.3.1344_16.peg, B776_RS0106590, B776_RS0108650, B776_RS0117515, B776_RS0101520, B776_RS0101565, B776_RS0113945, B776_RS0102475